Pathway: Biosynthesis of secondary metabolites - Bos indicus (zebu cattle) (part 2 of 3)
KEGG pathway biu01110
Organism: Bos indicus (zebu cattle) (Eukaryotes > Animals > Mammals > Artiodactyla)
The steps and any description are KEGG's general ones. This genome's genes are matched to them by orthology.

## Further reactions
* L-Aspartate <=> Oxaloacetate. L-Aspartate + 2-Oxoglutarate <=> Oxaloacetate + L-Glutamate (R00355, EC 2.6.1.1). Catalysed by aspartate aminotransferase, cytoplasmic: GOT1, GOT1L1; aspartate aminotransferase, mitochondrial: GOT2.
* Pyruvate <=> Phosphoenolpyruvate. ATP + Pyruvate <=> ADP + Phosphoenolpyruvate (R00200, EC 2.7.1.40). Catalysed by pyruvate kinase: PKM (109564738); pyruvate kinase isozymes R/L: PKLR (109553613).
* Pyruvate <=> Acetyl-CoA. Pyruvate + CoA + NAD+ <=> Acetyl-CoA + CO2 + NADH + H+ (R00209, EC 1.2.1.104). Catalysed by pyruvate dehydrogenase E1 component subunit alpha: PDHA1 (109555177), PDHA2 (109560127); pyruvate dehydrogenase E1 component subunit beta: PDHB (109576340); dihydrolipoyl dehydrogenase: DLD; pyruvate dehydrogenase E2 component (dihydrolipoyllysine-residue acetyltransferase): DLAT (109569568).
* Oxaloacetate <=> Phosphoenolpyruvate. GTP + Oxaloacetate <=> GDP + Phosphoenolpyruvate + CO2 (R00431, EC 4.1.1.32). Catalysed by phosphoenolpyruvate carboxykinase (GTP): PCK2 (109564787), PCK1 (109567303).
* Oxaloacetate <=> Phosphoenolpyruvate. ITP + Oxaloacetate <=> IDP + Phosphoenolpyruvate + CO2 (R00726, EC 4.1.1.32). Catalysed by phosphoenolpyruvate carboxykinase (GTP): PCK2, PCK1.
* Sinapyl alcohol <=> Syringyl lignin (R03919, EC 1.11.1.7). Catalysed by peroxiredoxin 6: PRDX6 (109570377).
* 3,4-Dihydroxy-L-phenylalanine <=> Dopamine. 3,4-Dihydroxy-L-phenylalanine <=> Dopamine + CO2 (R02080, EC 4.1.1.28). Catalysed by aromatic-L-amino-acid/L-tryptophan decarboxylase: DDC.
* Dopamine <=> 3,4-Dihydroxyphenylacetaldehyde. Dopamine + H2O + Oxygen <=> 3,4-Dihydroxyphenylacetaldehyde + Ammonia + Hydrogen peroxide (R04300, EC 1.4.3.21, 1.4.3.4). Catalysed by monoamine oxidase: MAOA (109555289), MAOB (109555337); primary-amine oxidase: 109573140, 109573311, 109573609, 109573610, AOC3 (109573612), AOC2 (109573624).
* L-Tyrosine <=> 3-(4-Hydroxyphenyl)pyruvate. L-Tyrosine + H2O + Oxygen <=> 3-(4-Hydroxyphenyl)pyruvate + Ammonia + Hydrogen peroxide (R00729, EC 1.4.3.2). Catalysed by L-amino-acid oxidase: 109556898, IL4I1 (109572132).
* L-Tyrosine <=> 3,4-Dihydroxy-L-phenylalanine. L-Tyrosine + Oxygen <=> 3,4-Dihydroxy-L-phenylalanine + H2O (R00731, EC 1.14.18.1). Catalysed by tyrosinase: TYR (109554196).
* L-Tyrosine <=> 3-(4-Hydroxyphenyl)pyruvate. L-Tyrosine + 2-Oxoglutarate <=> 3-(4-Hydroxyphenyl)pyruvate + L-Glutamate (R00734, EC 2.6.1.1, 2.6.1.5). Catalysed by tyrosine aminotransferase: TAT; aspartate aminotransferase, cytoplasmic: GOT1, GOT1L1; aspartate aminotransferase, mitochondrial: GOT2.
* L-Tyrosine <=> Tyramine. L-Tyrosine <=> Tyramine + CO2 (R00736, EC 4.1.1.28). Catalysed by aromatic-L-amino-acid/L-tryptophan decarboxylase: DDC.
* Tyramine <=> Dopamine. Tyramine + Oxygen + NADH + H+ <=> Dopamine + NAD+ + H2O (R02383, EC 1.14.18.1). Catalysed by tyrosinase: TYR.
* L-Tyrosine <=> 3,4-Dihydroxy-L-phenylalanine. L-Tyrosine + Tetrahydrobiopterin + Oxygen <=> 3,4-Dihydroxy-L-phenylalanine + 4a-Hydroxytetrahydrobiopterin (R07212, EC 1.14.16.2). Catalysed by tyrosine 3-monooxygenase: TH (109554672).
* Coniferyl alcohol <=> Guaiacyl lignin (R02596, EC 1.11.1.7). Catalysed by peroxiredoxin 6: PRDX6.
* 4-Coumaryl alcohol <=> p-Hydroxyphenyl lignin (R04007, EC 1.11.1.7). Catalysed by peroxiredoxin 6: PRDX6.
* Dimethylallyl diphosphate <=> tRNA containing 6-isopentenyladenosine. Dimethylallyl diphosphate + tRNA adenine <=> Diphosphate + tRNA containing 6-isopentenyladenosine (R01122, EC 2.5.1.75). Catalysed by tRNA dimethylallyltransferase: TRIT1 (109556460).
* Menaquinone <=> Menaquinol. Menaquinone + H+ + NADH <=> Menaquinol + NAD+ (R02964, EC 1.6.5.2). Catalysed by NAD(P)H dehydrogenase (quinone): NQO1 (109572855).
* Menaquinol <=> 2,3-Epoxymenaquinone. 2,3-Epoxymenaquinone + Gla protein + H2O <=> Menaquinol + Gla protein precursor + CO2 + Oxygen (R09991, EC 4.1.1.90). Catalysed by vitamin K-dependent gamma-carboxylase: GGCX (109566174).
* Menaquinone <=> 2,3-Epoxymenaquinone. 2,3-Epoxymenaquinone + Dithiothreitol <=> Menaquinone + Oxidized dithiothreitol + H2O (R09992, EC 1.17.4.4). Catalysed by vitamin-K-epoxide reductase (warfarin-sensitive): VKORC1 (109578500).
* Phylloquinol <=> Phylloquinone. Phylloquinone + NADH + H+ <=> Phylloquinol + NAD+ (R03816, EC 1.6.5.2). Catalysed by NAD(P)H dehydrogenase (quinone): NQO1.
* Phylloquinone <=> Vitamin K1 epoxide. Phylloquinone + Oxidized dithiothreitol + H2O <=> Vitamin K1 epoxide + Dithiothreitol (R03511, EC 1.17.4.4). Catalysed by vitamin-K-epoxide reductase (warfarin-sensitive): VKORC1.
* Phylloquinol <=> Vitamin K1 epoxide. Gla protein + Vitamin K1 epoxide + H2O <=> Gla protein precursor + Phylloquinol + CO2 + Oxygen (R05144, EC 4.1.1.90). Catalysed by vitamin K-dependent gamma-carboxylase: GGCX.
* L-Histidine <=> Histamine. L-Histidine <=> Histamine + CO2 (R01167, EC 4.1.1.22). Catalysed by histidine decarboxylase: HDC (109565138).
* 2-Oxoglutarate <=> Succinyl-CoA. 2-Oxoglutarate + CoA + NAD+ <=> Succinyl-CoA + CO2 + NADH + H+ (R08549, EC 1.2.1.105). Catalysed by 2-oxoglutarate dehydrogenase E1 component: OGDHL (109553649), OGDH (109557536); dihydrolipoyl dehydrogenase: DLD; 2-oxoglutarate dehydrogenase E2 component (dihydrolipoamide succinyltransferase): DLST (109565355).
* L-Glutamate <=> L-Glutamyl 5-phosphate. ATP + L-Glutamate <=> ADP + L-Glutamyl 5-phosphate (R00239, EC 2.7.2.11). Catalysed by delta-1-pyrroline-5-carboxylate synthetase: ALDH18A1 (109553034).
* L-Glutamate <=> N-Acetyl-L-glutamate. Acetyl-CoA + L-Glutamate <=> CoA + N-Acetyl-L-glutamate (R00259, EC 2.3.1.1). Catalysed by N-acetylglutamate synthase: NAGS (109574152).
* Uroporphyrinogen I <=> Coproporphyrinogen I. Uroporphyrinogen I <=> Coproporphyrinogen I + 4 CO2 (R04972, EC 4.1.1.37). Catalysed by uroporphyrinogen decarboxylase: UROD.
* Coproporphyrinogen III <=> Coproporphyrin III. Coproporphyrinogen III + 3 Oxygen <=> Coproporphyrin III + 3 Hydrogen peroxide (R04178, EC 1.3.3.15). Catalysed by protoporphyrinogen/coproporphyrinogen III oxidase: PPOX.
* Heme <=> Biliverdin. Heme + 3 [Reduced NADPH---hemoprotein reductase] + 3 Oxygen <=> Biliverdin + CO + Fe2+ + 3 [Oxidized NADPH---hemoprotein reductase] + 3 H2O (R00311, EC 1.14.14.18). Catalysed by heme oxygenase 1: HMOX1 (109559493); heme oxygenase 2: HMOX2 (109578491).
* Heme <=> Heme O. Heme + H2O + trans,trans-Farnesyl diphosphate <=> Heme O + Diphosphate (R07411, EC 2.5.1.141). Catalysed by heme o synthase: COX10 (109574079).
* 3-Phospho-D-glycerate <=> 3-Phospho-D-glyceroyl phosphate. ATP + 3-Phospho-D-glycerate <=> ADP + 3-Phospho-D-glyceroyl phosphate (R01512, EC 2.7.2.3). Catalysed by phosphoglycerate kinase: PGK2 (109576797).
* 3-Phospho-D-glycerate <=> 3-Phosphonooxypyruvate. 3-Phospho-D-glycerate + NAD+ <=> 3-Phosphonooxypyruvate + NADH + H+ (R01513, EC 1.1.1.95). Catalysed by D-3-phosphoglycerate dehydrogenase / 2-oxoglutarate reductase: PHGDH (109555856).
* L-Serine <=> Pyruvate. L-Serine <=> Pyruvate + Ammonia (R00220, EC 4.3.1.17, 4.3.1.19). Catalysed by L-serine/L-threonine ammonia-lyase: SDS (109571500), SDSL (109571565).
* L-Serine <=> O-Phospho-L-serine. O-Phospho-L-serine + H2O <=> L-Serine + Orthophosphate (R00582, EC 3.1.3.3). Catalysed by phosphoserine phosphatase: PSPH (109578250).
* O-Phospho-L-serine <=> 3-Phosphonooxypyruvate. O-Phospho-L-serine + 2-Oxoglutarate <=> 3-Phosphonooxypyruvate + L-Glutamate (R04173, EC 2.6.1.52). Catalysed by phosphoserine aminotransferase: PSAT1 (109562981).
* L-Serine <=> L-Cysteine. L-Serine + Hydrogen sulfide <=> L-Cysteine + H2O (R00891, EC 4.2.1.22). Catalysed by cystathionine beta-synthase: CBS (109560704).
* L-Serine <=> L-Cystathionine. L-Serine + L-Homocysteine <=> L-Cystathionine + H2O (R01290, EC 4.2.1.22). Catalysed by cystathionine beta-synthase: CBS.
* L-Cystathionine <=> L-Cysteine. L-Cystathionine + H2O <=> L-Cysteine + Ammonia + 2-Oxobutanoate (R01001, EC 4.4.1.1). Catalysed by cystathionine gamma-lyase: CTH (109556843), 109561076.
* L-Cystathionine <=> L-Homocysteine. L-Cystathionine + H2O <=> L-Homocysteine + Ammonia + Pyruvate (R01286, EC 4.4.1.13). Catalysed by kynurenine---oxoglutarate transaminase / cysteine-S-conjugate beta-lyase / glutamine---phenylpyruvate transaminase: KYAT3 (109556093), 109563538, KYAT1 (109566527).
* L-Homocysteine <=> L-Methionine. 5-Methyltetrahydrofolate + L-Homocysteine <=> Tetrahydrofolate + L-Methionine (R00946, EC 2.1.1.13). Catalysed by 5-methyltetrahydrofolate--homocysteine methyltransferase: MTR (109553775).
* 2-Oxo-5-methylthiopentanoic acid <=> Homomethionine. 2-Oxo-5-methylthiopentanoic acid + L-Amino acid <=> Homomethionine + 2-Oxo acid (R08622, EC 2.6.1.-). Catalysed by branched-chain amino acid aminotransferase: BCAT1, BCAT2.
* L-Homocysteine <=> L-Methionine. Betaine + L-Homocysteine <=> N,N-Dimethylglycine + L-Methionine (R02821, EC 2.1.1.5). Catalysed by betaine-homocysteine S-methyltransferase: BHMT (109564665).
* L-Homocysteine <=> L-Methionine. S-Methyl-L-methionine + L-Homocysteine <=> 2 L-Methionine (R11063, EC 2.1.1.10). Catalysed by homocysteine S-methyltransferase: BHMT2 (109564664).
* D-Glycerate <=> 2-Phospho-D-glycerate. D-Glycerate + ATP <=> 2-Phospho-D-glycerate + ADP (R08572, EC 2.7.1.165). Catalysed by glycerate 2-kinase: GLYCTK (109576406).
* 2-Phospho-D-glycerate <=> Phosphoenolpyruvate. 2-Phospho-D-glycerate <=> Phosphoenolpyruvate + H2O (R00658, EC 4.2.1.11). Catalysed by enolase 1/2/3: ENO2 (109558913), ENO1 (109570481), ENO3 (109573780); enolase 4: ENO4 (109553039).
* 2-Phospho-D-glycerate <=> 3-Phospho-D-glycerate (R01518, EC 5.4.2.11). Catalysed by 2,3-bisphosphoglycerate-dependent phosphoglycerate mutase: PGAM1 (109553097), 109562951, PGAM2 (109576180); bisphosphoglycerate/phosphoglycerate mutase: BPGM (109557654).
* Ammonia <=> L-Glutamine. L-Glutamine + H2O <=> L-Glutamate + Ammonia (R00256, EC 3.5.1.2, 6.3.5.5). Catalysed by glutaminase: GLS2 (109559352), GLS (109568723); carbamoyl-phosphate synthase / aspartate carbamoyltransferase / dihydroorotase: CAD.
* L-Proline <=> (S)-1-Pyrroline-5-carboxylate. L-Proline + NAD+ <=> (S)-1-Pyrroline-5-carboxylate + NADH + H+ (R01248, EC 1.5.1.2). Catalysed by pyrroline-5-carboxylate reductase: PYCR3 (109568388), PYCR2 (109570685), PYCR1 (109574410).
* L-Proline <=> (S)-1-Pyrroline-5-carboxylate. L-Proline + NADP+ <=> (S)-1-Pyrroline-5-carboxylate + NADPH + H+ (R01251, EC 1.5.1.2). Catalysed by pyrroline-5-carboxylate reductase: PYCR3, PYCR2, PYCR1.
* ATP + Glycerol <=> ADP + sn-Glycerol 3-phosphate (R00847, EC 2.7.1.30). Catalysed by glycerol kinase: GK2 (109560182), 109571259.
* ATP + Glycerone <=> ADP + Glycerone phosphate (R01011, EC 2.7.1.29). Catalysed by triose/dihydroxyacetone kinase / FAD-AMP lyase (cyclizing): TKFC (109554276).
* ADP <=> ATP. ATP + H2O <=> ADP + Orthophosphate (R00086, EC 3.6.1.15, 3.6.1.5). Catalysed by apyrase: ENTPD1 (109553131), ENTPD3 (109576488); nucleoside-triphosphatase: NTPCR (109553867).
* ATP + 1-Acylglycerol <=> ADP + 1-Acyl-sn-glycerol 3-phosphate (R02757, EC 2.7.1.94). Catalysed by acylglycerol kinase: AGK (109557702).
* Links 1-Acylglycerol and Glycerol. 1-Acylglycerol + H2O <=> Glycerol + Fatty acid (R01351, EC 3.1.1.23). Catalysed by acylglycerol lipase: MGLL (109576149); abhydrolase domain-containing protein 16A: ABHD16A (109577262).
* Links Glycerol and D-Glyceraldehyde. Glycerol + NAD+ <=> D-Glyceraldehyde + NADH + H+ (R01036, EC 1.1.1.21). Catalysed by aldehyde reductase: AKR1B1 (109557651), AKR1B10 (109557652).
* Links D-Glyceraldehyde and D-Glycerate. D-Glyceraldehyde + NAD+ + H2O <=> D-Glycerate + NADH + H+ (R01752, EC 1.2.1.3). Catalysed by aldehyde dehydrogenase (NAD+): ALDH1B1, ALDH2, ALDH3A2; aldehyde dehydrogenase family 9 member A1: ALDH9A1; aldehyde dehydrogenase family 7 member A1: ALDH7A1.
* Links Glycerol and Triacylglycerol. Glycerol + Fatty acid <=> Triacylglycerol (R01350, EC 3.1.1.34). Catalysed by lipoprotein lipase: LPL (109563092).
* Links Triacylglycerol and 1,2-Diacyl-sn-glycerol. Triacylglycerol + H2O <=> 1,2-Diacyl-sn-glycerol + Fatty acid (R02250, EC 3.1.1.3). Catalysed by bile salt-stimulated lipase: CEL (109566574); pancreatic triacylglycerol lipase: 109579071; pancreatic lipase-related protein 1: 109579025; pancreatic lipase-related protein 2: 109553231; pancreatic lipase-related protein 3: PNLIPRP3 (109579023); gastric triacylglycerol lipase: LIPF (109579092); hepatic triacylglycerol lipase: LIPC (109564358); endothelial lipase: LIPG (109577921).
* 1,2-Diacyl-sn-glycerol <=> Phosphatidate. Phosphatidate + H2O <=> 1,2-Diacyl-sn-glycerol + Orthophosphate (R02239, EC 3.1.3.4). Catalysed by phospholipid phosphatase: PLPP3 (109556245), PLPP2 (109561957), PLPP1 (109574777); phosphatidate phosphatase LPIN: LPIN1 (109566377), LPIN3 (109567456), LPIN2 (109577824); diacylglycerol diphosphate phosphatase / phosphatidate phosphatase: PLPP5 (109553302), PLPP4 (109579061).
* Phosphatidylserine <=> Phosphatidylethanolamine. Phosphatidylserine <=> Phosphatidylethanolamine + CO2 (R02055, EC 4.1.1.65). Catalysed by phosphatidylserine decarboxylase: PISD (109571335).
* Phosphatidylethanolamine <=> Phosphatidate. Phosphatidylethanolamine + H2O <=> Ethanolamine + Phosphatidate (R02051, EC 3.1.4.4). Catalysed by phospholipase D1/2: PLD1 (109558091), PLD2 (109574235); phospholipase D3/4: PLD3 (109571726).
* Phosphatidate <=> CDP-diacylglycerol. CTP + Phosphatidate <=> Diphosphate + CDP-diacylglycerol (R01799, EC 2.7.7.41). Catalysed by phosphatidate cytidylyltransferase: CDS1 (109560072), CDS2 (109568120).
* Phosphatidylcholine <=> Phosphatidate. Phosphatidylcholine + H2O <=> Phosphatidate + Choline (R01310, EC 3.1.4.4). Catalysed by phospholipase D1/2: PLD1, PLD2; phospholipase D3/4: PLD3.
* Phosphatidate <=> 1-Acyl-sn-glycerol 3-phosphate. Phosphatidate + CoA <=> 1-Acyl-sn-glycerol 3-phosphate + Acyl-CoA (R02241, EC 2.3.1.51). Catalysed by lysophosphatidate acyltransferase: AGPAT2 (109566592), AGPAT1 (109576853); lysocardiolipin and lysophospholipid acyltransferase: LCLAT1 (109566255); lysophospholipid acyltransferase 1/2: MBOAT2 (109566408), MBOAT1 (109577338); lysophosphatidic acid acyltransferase / lysophosphatidylinositol acyltransferase: AGPAT4 (109564100); lysophosphatidiate acyltransferase: AGPAT5 (109553276).
* 1,2-Diacyl-sn-glycerol <=> Phosphatidate. ATP + 1,2-Diacyl-sn-glycerol <=> ADP + Phosphatidate (R02240, EC 2.7.1.107). Catalysed by diacylglycerol kinase (ATP): DGKK (109554875), DGKD (109556547), DGKG (109557141), DGKB (109557265), DGKI (109557675), DGKA (109559384), DGKQ (109560705), DGKH (109566674), DGKE (109573863).
* Links Triacylglycerol and 1,2-Diacyl-sn-glycerol. Triacylglycerol + CoA <=> 1,2-Diacyl-sn-glycerol + Acyl-CoA (R02251, EC 2.3.1.20). Catalysed by diacylglycerol O-acyltransferase 2: DGAT2 (109569733); 2-acylglycerol O-acyltransferase 3: 109578860.
* Phosphatidylcholine <=> (9Z,12Z,15Z)-Octadecatrienoic acid. Phosphatidylcholine + H2O <=> 1-Acyl-sn-glycero-3-phosphocholine + (9Z,12Z,15Z)-Octadecatrienoic acid (R07859, EC 3.1.1.4). Catalysed by secretory phospholipase A2: PLA2G12B (109553906), PLA2G12A (109560256), PLA2G1B (109571006), PLA2G3 (109571554), PLA2G2C (109574345), 109574360, 109574371, 109574385, PLA2G2F (109577162), PLA2G5 (109577170), 109577179, 109577185, PLA2G2E (109577193), PLA2G10 (109578520); phospholipase B1, membrane-associated: PLB1 (109565587); cytosolic phospholipase A2: PLA2G4B (109564977), PLA2G4E (109564980), PLA2G4D (109564981), PLA2G4F (109564982), PLA2G4A (109570696); calcium-independent phospholipase A2: PLA2G6 (109559808); HRAS-like suppressor 3: 109554185, 109554337, 109554705.
* Phosphatidylcholine <=> (9Z,12Z,15Z)-Octadecatrienoic acid. Phosphatidylcholine + H2O <=> 2-Acyl-sn-glycero-3-phosphocholine + (9Z,12Z,15Z)-Octadecatrienoic acid (R07860, EC 3.1.1.32). Catalysed by HRAS-like suppressor 3: 109554185, 109554337, 109554705.
* Phosphatidylethanolamine <=> 1,2-Diacyl-sn-glycerol. Phosphatidylethanolamine + H2O <=> 1,2-Diacyl-sn-glycerol + Ethanolamine phosphate (R02052, EC 3.1.4.62). Catalysed by sphingomyelin synthase / ceramide phosphoethanolamine synthase / phosphatidylethanolamine phospholipase C: 109553156, SGMS2 (109560269), SGMS1 (109579164); ceramide phosphoethanolamine synthase / phosphatidylethanolamine phospholipase C: SAMD8 (109553802).
* Phosphatidylethanolamine <=> 1,2-Diacyl-sn-glycerol. CDP-ethanolamine + 1,2-Diacyl-sn-glycerol <=> CMP + Phosphatidylethanolamine (R02057, EC 2.7.8.1). Catalysed by ethanolaminephosphotransferase: SELENOI (109566312); choline/ethanolamine phosphotransferase: CEPT1 (109555949).
* ADP <=> ATP. ATP + NDP <=> ADP + Nucleoside triphosphate (R00331, EC 2.7.4.6). Catalysed by nucleoside-diphosphate kinase: NME7 (109570323), NME2 (109574135), 109574136, NME6 (109576431), NME3 (109578235), NME4 (109578516); adenylate/nucleoside-diphosphate kinase: AK9 (109563833).
* L-Ornithine <=> L-Glutamate 5-semialdehyde. L-Ornithine + 2-Oxoglutarate <=> L-Glutamate 5-semialdehyde + L-Glutamate (R00667, EC 2.6.1.13). Catalysed by ornithine--oxo-acid transaminase: OAT (109553094).
* L-Glutamate 5-semialdehyde <=> L-Glutamyl 5-phosphate. L-Glutamate 5-semialdehyde + Orthophosphate + NADP+ <=> L-Glutamyl 5-phosphate + NADPH + H+ (R03313, EC 1.2.1.41). Catalysed by delta-1-pyrroline-5-carboxylate synthetase: ALDH18A1.
* L-Ornithine <=> Putrescine. L-Ornithine <=> Putrescine + CO2 (R00670, EC 4.1.1.17). Catalysed by ornithine decarboxylase: 109565608, ODC1 (109566393), 109576038.
* N-Methylputrescine <=> 1-Methylpyrrolinium. N-Methylputrescine + Oxygen + H+ <=> 1-Methylpyrrolinium + Hydrogen peroxide + Ammonia (R04027, EC 1.4.3.21). Catalysed by primary-amine oxidase: 109573140, 109573311, 109573609, 109573610, AOC3, AOC2.
* S-Adenosylmethioninamine + Putrescine <=> Spermidine. S-Adenosylmethioninamine + Putrescine <=> 5'-Methylthioadenosine + Spermidine (R01920, EC 2.5.1.16). Catalysed by spermidine synthase: SRM (109570730).
* sn-Glycerol 3-phosphate <=> Glycerone phosphate. sn-Glycerol 3-phosphate + NAD+ <=> Glycerone phosphate + NADH + H+ (R00842, EC 1.1.1.8). Catalysed by glycerol-3-phosphate dehydrogenase (NAD+): GPD1 (109559120), GPD1L (109576300).
* sn-Glycerol 3-phosphate <=> Glycerone phosphate. sn-Glycerol 3-phosphate + FAD <=> Glycerone phosphate + FADH2 (R00848, EC 1.1.5.3). Catalysed by glycerol-3-phosphate dehydrogenase: GPD2 (109567519).
* sn-Glycerol 3-phosphate <=> 1-Acyl-sn-glycerol 3-phosphate. sn-Glycerol 3-phosphate + Acyl-CoA <=> 1-Acyl-sn-glycerol 3-phosphate + CoA (R00851, EC 2.3.1.15). Catalysed by glycerol-3-phosphate O-acyltransferase 1/2: GPAM (109552997), GPAT2 (109565735); glycerol-3-phosphate O-acyltransferase 3/4: GPAT4 (109553450), GPAT3 (109560645).
* D-Ribulose 5-phosphate <=> D-Xylulose 5-phosphate (R01529, EC 5.1.3.1). Catalysed by ribulose-phosphate 3-epimerase: RPE (109570320).
* 4-Hydroxy-3-polyprenylbenzoate <=> 3,4-Dihydroxy-5-polyprenylbenzoate. 4-Hydroxy-3-polyprenylbenzoate + 2 Reduced [2Fe-2S] ferredoxin + Oxygen + 2 H+ <=> 3,4-Dihydroxy-5-polyprenylbenzoate + 2 Oxidized [2Fe-2S] ferredoxin + H2O (R08770, EC 1.14.15.45). Catalysed by 4-hydroxy-3-polyprenylbenzoate 5-hydroxylase / 2-methoxy-6-polyprenylphenol 4-hydroxylase: COQ6 (109565340).
* 3,4-Dihydroxy-5-polyprenylbenzoate <=> 3-Methoxy-4-hydroxy-5-polyprenylbenzoate. 3,4-Dihydroxy-5-polyprenylbenzoate + S-Adenosyl-L-methionine <=> 3-Methoxy-4-hydroxy-5-polyprenylbenzoate + S-Adenosyl-L-homocysteine (R08771, EC 2.1.1.114). Catalysed by polyprenyldihydroxybenzoate methyltransferase / 3-demethylubiquinol 3-O-methyltransferase: COQ3 (109563521).
* 3-Methoxy-4-hydroxy-5-polyprenylbenzoate <=> 2-Polyprenyl-6-methoxyphenol. 3-Methoxy-4-hydroxy-5-polyprenylbenzoate <=> 2-Polyprenyl-6-methoxyphenol + CO2 (R08772, EC 4.1.1.130). Catalysed by 4-hydroxy-3-methoxy-5-polyprenylbenzoate decarboxylase: COQ4 (109566505).
* 2-Polyprenyl-6-methoxyphenol <=> 2-Polyprenyl-6-methoxy-1,4-benzoquinone. 2-Polyprenyl-6-methoxyphenol + Oxygen <=> 2-Polyprenyl-6-methoxy-1,4-benzoquinone + H2O (R08773, EC 1.14.13.-). Catalysed by 4-hydroxy-3-polyprenylbenzoate 5-hydroxylase / 2-methoxy-6-polyprenylphenol 4-hydroxylase: COQ6.
* 2-Polyprenyl-6-methoxy-1,4-benzoquinone <=> 2-Polyprenyl-3-methyl-6-methoxy-1,4-benzoquinone. 2-Polyprenyl-6-methoxy-1,4-benzoquinone + S-Adenosyl-L-methionine <=> 2-Polyprenyl-3-methyl-6-methoxy-1,4-benzoquinone + S-Adenosyl-L-homocysteine (R08774). Catalysed by 2-methoxy-6-polyprenyl-1,4-benzoquinol methylase: COQ5.
* 2-Polyprenyl-3-methyl-6-methoxy-1,4-benzoquinone <=> 2-Polyprenyl-3-methyl-5-hydroxy-6-methoxy-1,4-benzoquinone. 2-Polyprenyl-3-methyl-6-methoxy-1,4-benzoquinone + Reduced acceptor + Oxygen <=> 2-Polyprenyl-3-methyl-5-hydroxy-6-methoxy-1,4-benzoquinone + Acceptor + H2O (R08775, EC 1.14.13.-). Catalysed by 3-demethoxyubiquinol 3-hydroxylase: COQ7.
* 2-Polyprenyl-3-methyl-5-hydroxy-6-methoxy-1,4-benzoquinone <=> Ubiquinone. 2-Polyprenyl-3-methyl-5-hydroxy-6-methoxy-1,4-benzoquinone + S-Adenosyl-L-methionine <=> Ubiquinone + S-Adenosyl-L-homocysteine (R08781, EC 2.1.1.64). Catalysed by polyprenyldihydroxybenzoate methyltransferase / 3-demethylubiquinol 3-O-methyltransferase: COQ3.
* 2-Polyprenyl-3-methyl-6-methoxy-1,4-benzoquinone <=> 2-Polyprenyl-3-methyl-5-hydroxy-6-methoxy-1,4-benzoquinone. 2-Polyprenyl-3-methyl-6-methoxy-1,4-benzoquinone + NADH + Oxygen <=> 2-Polyprenyl-3-methyl-5-hydroxy-6-methoxy-1,4-benzoquinone + NAD+ + H2O (R13408, EC 1.14.13.253). Catalysed by 3-demethoxyubiquinone 3-hydroxylase (NADH): COQ7.
* D-Fructose 6-phosphate <=> D-Fructose 1,6-bisphosphate. ATP + D-Fructose 6-phosphate <=> ADP + D-Fructose 1,6-bisphosphate (R00756, EC 2.7.1.11). Catalysed by 6-phosphofructokinase 1: PFKM (109559166), PFKL (109561060), PFKP (109568096).
* D-Fructose 1,6-bisphosphate <=> Glycerone phosphate + D-Glyceraldehyde 3-phosphate (R01068, EC 4.1.2.13). Catalysed by fructose-bisphosphate aldolase, class I: ALDOB (109563303), ALDOC (109574465), ALDOA (109578462).
* D-Glyceraldehyde 3-phosphate <=> Glycerone phosphate (R01015, EC 5.3.1.1). Catalysed by triosephosphate isomerase (TIM): TPI1 (109558916).
* D-Glyceraldehyde 3-phosphate <=> 3-Phospho-D-glyceroyl phosphate. D-Glyceraldehyde 3-phosphate + Orthophosphate + NAD+ <=> 3-Phospho-D-glyceroyl phosphate + NADH + H+ (R01061, EC 1.2.1.12). Catalysed by glyceraldehyde 3-phosphate dehydrogenase (phosphorylating): GAPDH (109558933), 109559721; glyceraldehyde-3-phosphate dehydrogenase (phosphorylating), spermatogenic: GAPDHS (109572421).
* D-Glyceraldehyde 3-phosphate + D-Fructose 6-phosphate <=> D-Erythrose 4-phosphate + D-Xylulose 5-phosphate. D-Fructose 6-phosphate + D-Glyceraldehyde 3-phosphate <=> D-Erythrose 4-phosphate + D-Xylulose 5-phosphate (R01067, EC 2.2.1.1). Catalysed by transketolase: TKTL1 (109555534), TKTL2 (109560201), TKT (109576295).
* D-Glyceraldehyde 3-phosphate + Sedoheptulose 7-phosphate <=> D-Xylulose 5-phosphate + D-Ribose 5-phosphate. Sedoheptulose 7-phosphate + D-Glyceraldehyde 3-phosphate <=> D-Ribose 5-phosphate + D-Xylulose 5-phosphate (R01641, EC 2.2.1.1). Catalysed by transketolase: TKTL1, TKTL2, TKT.
* D-Ribose 5-phosphate <=> 5-Phospho-alpha-D-ribose 1-diphosphate. ATP + D-Ribose 5-phosphate <=> AMP + 5-Phospho-alpha-D-ribose 1-diphosphate (R01049, EC 2.7.6.1). Catalysed by ribose-phosphate pyrophosphokinase: PRPS2 (109555425), PRPS1L1 (109558073), PRPS1 (109564083).
* D-Ribose 5-phosphate <=> D-Ribulose 5-phosphate (R01056, EC 5.3.1.6). Catalysed by ribose 5-phosphate isomerase A: RPIA (109566144).
* D-Fructose 6-phosphate <=> D-Fructose 1,6-bisphosphate. D-Fructose 1,6-bisphosphate + H2O <=> D-Fructose 6-phosphate + Orthophosphate (R00762, EC 3.1.3.11). Catalysed by fructose-1,6-bisphosphatase I: FBP2 (109563232), FBP1 (109563233).
* L-2-Aminoadipate <=> 2-Oxoadipate. L-2-Aminoadipate + 2-Oxoglutarate <=> 2-Oxoadipate + L-Glutamate (R01939, EC 2.6.1.39). Catalysed by kynurenine/2-aminoadipate aminotransferase: AADAT (109562758), 109562760.
* 2-Oxoadipate <=> Glutaryl-CoA. 2-Oxoadipate + CoA + NAD+ <=> Glutaryl-CoA + CO2 + NADH + H+ (R01933, EC 1.2.1.-). Catalysed by dihydrolipoyl dehydrogenase: DLD; 2-oxoglutarate dehydrogenase E2 component (dihydrolipoamide succinyltransferase): DLST; 2-oxoadipate dehydrogenase E1 component: DHTKD1 (109567875).
* Glutaryl-CoA <=> Crotonoyl-CoA. Glutaryl-CoA + Electron-transferring flavoprotein <=> Crotonoyl-CoA + Reduced electron-transferring flavoprotein + CO2 (R02488, EC 1.3.8.6). Catalysed by glutaryl-CoA dehydrogenase: GCDH (109561530).
* L-2-Aminoadipate 6-semialdehyde <=> N6-(L-1,3-Dicarboxypropyl)-L-lysine. N6-(L-1,3-Dicarboxypropyl)-L-lysine + NAD+ + H2O <=> L-Glutamate + L-2-Aminoadipate 6-semialdehyde + NADH + H+ (R02313, EC 1.5.1.9). Catalysed by alpha-aminoadipic semialdehyde synthase: AASS (109557575).
